Cardiolipin Biosynthesis CL(11:0/12:0/i-18:0/i-18:0) (SMP0665482)

Organism: Rattus norvegicus
Category: Metabolite Pathway / Metabolic
Propagated by homology from SMP0224970

Summary:
Cardiolipin (CL) is an important component of the inner mitochondrial membrane where it constitutes about 20% of the total lipid composition. It is essential for the optimal function of numerous enzymes that are involved in mitochondrial energy metabolism (Wikipedia). Cardiolipin biosynthesis occurs mainly in the mitochondria, but there also exists an alternative synthesis route for CDP-diacylglycerol that takes place in the endoplasmic reticulum. This second route may supplement this pathway. All membrane-localized enzymes are coloured dark green in the image. First, dihydroxyacetone phosphate (or glycerone phosphate) from glycolysis is used by the cytosolic enzyme glycerol-3-phosphate dehydrogenase [NAD(+)] to synthesize sn-glycerol 3-phosphate. Second, the mitochondrial outer membrane enzyme glycerol-3-phosphate acyltransferase esterifies an acyl-group to the sn-1 position of sn-glycerol 3-phosphate to form 1-acyl-sn-glycerol 3-phosphate (lysophosphatidic acid or LPA). Third, the enzyme 1-acyl-sn-glycerol-3-phosphate acyltransferase converts LPA into phosphatidic acid (PA or 1,2-diacyl-sn-glycerol 3-phosphate) by esterifying an acyl-group to the sn-2 position of the glycerol backbone. PA is then transferred to the inner mitochondrial membrane to continue cardiolipin synthesis. Fourth, magnesium-dependent phosphatidate cytidylyltransferase catalyzes the conversion of PA into CDP-diacylglycerol. Fifth, CDP-diacylglycerol--glycerol-3-phosphate 3-phosphatidyltransferase synthesizes phosphatidylglycerophosphate (PGP). Sixth, phosphatidylglycerophosphatase and protein-tyrosine phosphatase dephosphorylates PGP to form phosphatidylglycerol (PG). Last, cardiolipin synthase catalyzes the synthesis of cardiolipin by transferring a phosphatidyl group from a second CDP-diacylglycerol to PG. It requires a divalent metal cation cofactor.

References:
PMID 15057822, PMID 22673903, PMID 15489334, PMID 15632090